Pathway: Chloroalkane and chloroalkene degradation - Streptococcus sp. KHUD_013
KEGG pathway stkk00625
Organism: Streptococcus sp. KHUD_013
Genes are placed on KEGG's reference pathway by orthology. The organism may not use every step.
Only part of this genome's gene assignments is listed here.
Class: Metabolism > Xenobiotics biodegradation and metabolism

Reactions
* trans-3-Chloro-2-propene-1-ol => trans-3-Chloroallyl aldehyde. trans-3-Chloro-2-propene-1-ol + NAD+ <=> trans-3-Chloroallyl aldehyde + NADH + H+ (R05233, EC 1.1.1.1). Catalysed by acetaldehyde dehydrogenase / alcohol dehydrogenase: adhE (ACOXXR_09310).
* cis-3-Chloro-2-propene-1-ol => cis-3-Chloroallyl aldehyde. cis-3-Chloro-2-propene-1-ol + NAD+ <=> cis-3-Chloroallyl aldehyde + NADH + H+ (R05234, EC 1.1.1.1). Catalysed by acetaldehyde dehydrogenase / alcohol dehydrogenase: adhE.
